One subsystem of KBase model GCF_000750535.1, a genome-scale metabolic model of Weissella ceti: 49 reactions and 32 genes.
The model file names no subsystems; reactions are grouped by the subsystem or pathway that their identifiers have in BiGG, VMH, KEGG or MetaCyc, so a group may be only a fragment of its pathway.

1. L-methionine R-oxide transport via ABC system
   H2O [cytosol] + ATP [cytosol] + L-methionine R-oxide [extracellular space] → ADP [cytosol] + Phosphate [cytosol] + H+ [cytosol] + L-methionine R-oxide [cytosol]
   Genes: WS105_RS05910 and WS105_RS05920

2. Lead (Pb+2) ABC transporter
   H2O [cytosol] + ATP [cytosol] + Pb [cytosol] → ADP [cytosol] + Phosphate [cytosol] + H+ [cytosol] + Pb [extracellular space]
   Genes: WS105_RS00775 and WS105_RS00795 and WS105_RS06855

3. glycine transport in/out via proton symport, EC 2.A.3.1.-
   Glycine [extracellular space] + H+ [extracellular space] ⇌ Glycine [cytosol] + H+ [cytosol]
   Genes: WS105_RS06945 and WS105_RS04870 and WS105_RS06815

4. oligopeptide-transporting ATPase, EC 3.6.3.23, 3.A.1.5.-
   H2O [cytosol] + ATP [cytosol] + L-alanylglycine [extracellular space] → ADP [cytosol] + Phosphate [cytosol] + H+ [cytosol] + L-alanylglycine [cytosol]
   Genes: WS105_RS00495 or WS105_RS00485 or WS105_RS00490 or (WS105_RS00470 and WS105_RS00475)

5. Dipeptide transport via ABC system (ala-thr), EC 3.A.1.5.-
   H2O [cytosol] + ATP [cytosol] + ala-L-Thr-L [extracellular space] → ADP [cytosol] + Phosphate [cytosol] + H+ [cytosol] + ala-L-Thr-L [cytosol]
   Genes: WS105_RS00495 or WS105_RS00485 or WS105_RS00490 or (WS105_RS00470 and WS105_RS00475)

6. Dipeptide transport via ABC system (ala-glu), EC 3.A.1.5.-
   H2O [cytosol] + ATP [cytosol] + ala-L-glu-L [extracellular space] → ADP [cytosol] + Phosphate [cytosol] + H+ [cytosol] + ala-L-glu-L [cytosol]
   Genes: WS105_RS00495 or WS105_RS00485 or WS105_RS00490 or (WS105_RS00470 and WS105_RS00475)

7. salicin transport via PEP:Pyr PTS
   Phosphoenolpyruvate [cytosol] + Salicin [extracellular space] ⇌ Pyruvate [cytosol] + Salicin-6P [cytosol]
   Genes: WS105_RS01080

8. glycerol-3-phosphate transport in via proton symport
   H+ [extracellular space] + Glycerol-3-phosphate [extracellular space] ⇌ H+ [cytosol] + Glycerol-3-phosphate [cytosol]
   Genes: WS105_RS05495

9. oligopeptide-transporting ATPase, EC 3.6.3.23, 3.A.1.5.-
   H2O [cytosol] + ATP [cytosol] + Cys-Gly [extracellular space] → ADP [cytosol] + Phosphate [cytosol] + H+ [cytosol] + Cys-Gly [cytosol]
   Genes: WS105_RS00495 or WS105_RS00485 or WS105_RS00490 or (WS105_RS00470 and WS105_RS00475)

10. oligopeptide-transporting ATPase, EC 3.6.3.23, 3.A.1.5.-
   H2O [cytosol] + ATP [cytosol] + Gly-Met [extracellular space] → ADP [cytosol] + Phosphate [cytosol] + H+ [cytosol] + Gly-Met [cytosol]
   Genes: WS105_RS00495 or WS105_RS00485 or WS105_RS00490 or (WS105_RS00470 and WS105_RS00475)

11. cytochrome oxidase bo3 (ubiquinol-8: 2.5 protons)
   0.5 O2 [cytosol] + 2.5 H+ [cytosol] + Ubiquinol-8 [cytosol] → H2O [cytosol] + 2.5 H+ [extracellular space] + Ubiquinone-8 [cytosol]
   Genes: (WS105_RS01485 and WS105_RS01490) or (WS105_RS01495 and WS105_RS01500)

12. oligopeptide-transporting ATPase, EC 3.6.3.23, 3.A.1.5.-
   H2O [cytosol] + ATP [cytosol] + ala-L-asp-L [extracellular space] → ADP [cytosol] + Phosphate [cytosol] + H+ [cytosol] + ala-L-asp-L [cytosol]
   Genes: WS105_RS00495 or WS105_RS00485 or WS105_RS00490 or (WS105_RS00470 and WS105_RS00475)

13. Gly-Phe ABC transporters, EC 3.A.1.5.-
   H2O [cytosol] + ATP [cytosol] + Gly-Phe [extracellular space] → ADP [cytosol] + Phosphate [cytosol] + H+ [cytosol] + Gly-Phe [cytosol]
   Genes: WS105_RS00495 or WS105_RS00485 or WS105_RS00490 or (WS105_RS00470 and WS105_RS00475)

14. D-serine transport via proton symport, EC 2.A.3.1.-
   H+ [extracellular space] + D-Serine [extracellular space] ⇌ H+ [cytosol] + D-Serine [cytosol]
   Genes: WS105_RS06945 and WS105_RS04870 and WS105_RS06815

15. SERt2, EC 2.A.42.-.-
   L-Serine [extracellular space] + H+ [extracellular space] ⇌ L-Serine [cytosol] + H+ [cytosol]
   Genes: WS105_RS06945 and WS105_RS04870 and WS105_RS06815

16. Butyro-betaine ABC transport
   H2O [cytosol] + ATP [cytosol] + Butyro-betaine [extracellular space] → ADP [cytosol] + Phosphate [cytosol] + H+ [cytosol] + Butyro-betaine [cytosol]
   Genes: WS105_RS02620 and WS105_RS02625

17. Gly-Cys ABC transporters, EC 3.A.1.5.-
   H2O [cytosol] + ATP [cytosol] + Gly-Cys [extracellular space] → ADP [cytosol] + Phosphate [cytosol] + H+ [cytosol] + Gly-Cys [cytosol]
   Genes: WS105_RS00495 or WS105_RS00485 or WS105_RS00490 or (WS105_RS00470 and WS105_RS00475)

18. Xanthine ion-coupled transport, EC 2.A.40.-.-
   H+ [extracellular space] + XAN [extracellular space] ⇌ H+ [cytosol] + XAN [cytosol]
   Genes: WS105_RS00125

19. oligopeptide-transporting ATPase, EC 3.6.3.23, 3.A.1.5.-
   H2O [cytosol] + ATP [cytosol] + Gly-Gln [extracellular space] → ADP [cytosol] + Phosphate [cytosol] + H+ [cytosol] + Gly-Gln [cytosol]
   Genes: WS105_RS00495 or WS105_RS00485 or WS105_RS00490 or (WS105_RS00470 and WS105_RS00475)

20. riboflavin transport in via proton symport
   H+ [extracellular space] + Riboflavin [extracellular space] ⇌ H+ [cytosol] + Riboflavin [cytosol]
   Genes: WS105_RS04145

21. D-alanine transport via proton symport, EC 2.A.3.1.-
   H+ [extracellular space] + D-Alanine [extracellular space] ⇌ H+ [cytosol] + D-Alanine [cytosol]
   Genes: (WS105_RS06945 and WS105_RS04870 and WS105_RS06815) or (WS105_RS06945 and WS105_RS04870 and WS105_RS06815)

22. Mg2+-importing ATPase, EC 3.6.3.2, 7.2.2.m
   H2O [cytosol] + ATP [cytosol] + Mg [extracellular space] → ADP [cytosol] + Phosphate [cytosol] + H+ [cytosol] + Mg [cytosol]

23. monosaccharide-transporting ATPase, EC 3.6.3.17
   H2O [cytosol] + ATP [cytosol] + Thyminose [extracellular space] → ADP [cytosol] + Phosphate [cytosol] + H+ [cytosol] + Thyminose [cytosol]
   Genes: WS105_RS00940

24. Gly-Try ABC transporters, EC 3.A.1.5.-
   H2O [cytosol] + ATP [cytosol] + Gly-Tyr [extracellular space] → ADP [cytosol] + Phosphate [cytosol] + H+ [cytosol] + Gly-Tyr [cytosol]
   Genes: WS105_RS00495 or WS105_RS00485 or WS105_RS00490 or (WS105_RS00470 and WS105_RS00475)

25. Proton sodium antiport
   H+ [cytosol] + Na+ [extracellular space] ⇌ H+ [extracellular space] + Na+ [cytosol]
   Genes: WS105_RS01240 or WS105_RS01240

26. arsenobetaine transport in via ABC system
   H2O [cytosol] + ATP [cytosol] + ARSENOBETAINE [extracellular space] → ADP [cytosol] + Phosphate [cytosol] + H+ [cytosol] + ARSENOBETAINE [cytosol]
   Genes: WS105_RS02620 and WS105_RS02625

27. L-methionine S-oxide transport via ABC system
   H2O [cytosol] + ATP [cytosol] + L-Methionine S-oxide [extracellular space] → ADP [cytosol] + Phosphate [cytosol] + H+ [cytosol] + L-Methionine S-oxide [cytosol]
   Genes: WS105_RS05910 and WS105_RS05920

28. oligopeptide-transporting ATPase, EC 3.6.3.23, 3.A.1.5.-
   H2O [cytosol] + ATP [cytosol] + Ala-Leu [extracellular space] → ADP [cytosol] + Phosphate [cytosol] + H+ [cytosol] + Ala-Leu [cytosol]
   Genes: WS105_RS00495 or WS105_RS00485 or WS105_RS00490 or (WS105_RS00470 and WS105_RS00475)

29. oligopeptide-transporting ATPase, EC 3.6.3.23
   H2O [cytosol] + ATP [cytosol] + gly-asp-L [extracellular space] → ADP [cytosol] + Phosphate [cytosol] + H+ [cytosol] + gly-asp-L [cytosol]
   Genes: WS105_RS00495 or WS105_RS00485 or WS105_RS00490 or (WS105_RS00470 and WS105_RS00475)

30. Hypoxanthine ion-coupled transport
   H+ [extracellular space] + HYXN [extracellular space] ⇌ H+ [cytosol] + HYXN [cytosol]
   Genes: WS105_RS00645 and WS105_RS00180

31. Dipeptide transport via ABC system (gly-pro-L), EC 3.A.1.5.-
   H2O [cytosol] + ATP [cytosol] + gly-pro-L [extracellular space] → ADP [cytosol] + Phosphate [cytosol] + H+ [cytosol] + gly-pro-L [cytosol]
   Genes: WS105_RS00495 or WS105_RS00485 or WS105_RS00490 or (WS105_RS00470 and WS105_RS00475)

32. D-ribose transport out via ABC system, EC 3.A.1.2.-
   H2O [cytosol] + ATP [cytosol] + D-Ribose [cytosol] → ADP [cytosol] + Phosphate [cytosol] + H+ [cytosol] + D-Ribose [extracellular space]
   Genes: WS105_RS00940

33. Gly-Leu ABC transporters, EC 3.A.1.5.-
   H2O [cytosol] + ATP [cytosol] + Gly-Leu [extracellular space] → ADP [cytosol] + Phosphate [cytosol] + H+ [cytosol] + Gly-Leu [cytosol]
   Genes: WS105_RS00495 or WS105_RS00485 or WS105_RS00490 or (WS105_RS00470 and WS105_RS00475)

34. Biotin ABC transporter
   H2O [cytosol] + ATP [cytosol] + BIOT [extracellular space] → ADP [cytosol] + Phosphate [cytosol] + H+ [cytosol] + BIOT [cytosol]
   Genes: WS105_RS07000

35. ABC-type manganese permease complex, EC 3.6.3.35, 3.A.1.15.-, 7.2.2.c
   H2O [cytosol] + ATP [cytosol] + Mn2+ [extracellular space] → ADP [cytosol] + Phosphate [cytosol] + Mn2+ [cytosol] + H+ [cytosol]
   Genes: WS105_RS05825 and WS105_RS05820 and WS105_RS05830

36. O2 transport via diffusion
   O2 [extracellular space] ⇌ O2 [cytosol]

37. Dipeptide transport via ABC system (gly-glu)
   H2O [cytosol] + ATP [cytosol] + gly-glu-L [extracellular space] → ADP [cytosol] + Phosphate [cytosol] + H+ [cytosol] + gly-glu-L [cytosol]
   Genes: WS105_RS00495 or WS105_RS00485 or WS105_RS00490 or (WS105_RS00470 and WS105_RS00475)

38. oligopeptide-transporting ATPase, EC 3.6.3.23, 3.A.1.5.-
   H2O [cytosol] + ATP [cytosol] + Ala-Gln [extracellular space] → ADP [cytosol] + Phosphate [cytosol] + H+ [cytosol] + Ala-Gln [cytosol]
   Genes: WS105_RS00495 or WS105_RS00485 or WS105_RS00490 or (WS105_RS00470 and WS105_RS00475)

39. Uracil permease, EC 2.A.40.-.-
   H+ [extracellular space] + Uracil [extracellular space] ⇌ H+ [cytosol] + Uracil [cytosol]
   Genes: WS105_RS06285

40. Dipeptide transport via ABC system (met-ala), EC 3.A.1.5.-
   H2O [cytosol] + ATP [cytosol] + met-L-ala-L [extracellular space] → ADP [cytosol] + Phosphate [cytosol] + H+ [cytosol] + met-L-ala-L [cytosol]
   Genes: WS105_RS00495 or WS105_RS00485 or WS105_RS00490 or (WS105_RS00470 and WS105_RS00475)

41. Dipeptide transport via ABC system (gly-asn), EC 3.A.1.5.-
   H2O [cytosol] + ATP [cytosol] + gly-asn-L [extracellular space] → ADP [cytosol] + Phosphate [cytosol] + H+ [cytosol] + gly-asn-L [cytosol]
   Genes: WS105_RS00495 or WS105_RS00485 or WS105_RS00490 or (WS105_RS00470 and WS105_RS00475)

42. oligopeptide-transporting ATPase, EC 3.6.3.23, 3.A.1.5.-
   H2O [cytosol] + ATP [cytosol] + Ala-His [extracellular space] → ADP [cytosol] + Phosphate [cytosol] + H+ [cytosol] + Ala-His [cytosol]
   Genes: WS105_RS00495 or WS105_RS00485 or WS105_RS00490 or (WS105_RS00470 and WS105_RS00475)

43. CO2 transporter via diffusion
   CO2 [extracellular space] ⇌ CO2 [cytosol]

44. ammonium transport out via K+ antiport
   NH3 [extracellular space] + K+ [cytosol] → NH3 [cytosol] + K+ [extracellular space]

45. chlorideion transport out via diffusion
   Cl- [extracellular space] → Cl- [cytosol]

46. sulfate transport in via proton symport, EC 2.A.53.-.-
   Sulfate [extracellular space] + H+ [extracellular space] → Sulfate [cytosol] + H+ [cytosol]

47. cobalt transport in/out via permease (no H+)
   Co2+ [extracellular space] → Co2+ [cytosol]

48. Copper transport via ABC system
   H2O [cytosol] + ATP [cytosol] + Cu2+ [extracellular space] → ADP [cytosol] + Phosphate [cytosol] + Cu2+ [cytosol] + H+ [cytosol]
   Genes: WS105_RS00775 and WS105_RS00795 and WS105_RS06855

49. Copper-transporting ATPase, EC 3.6.3.-, 3.6.3.4, 3.A.3.-.-
   H2O [cytosol] + ATP [cytosol] + Cu2+ [cytosol] → ADP [cytosol] + Phosphate [cytosol] + Cu2+ [extracellular space] + H+ [cytosol]
   Genes: WS105_RS00775 and WS105_RS00795 and WS105_RS06855

Genes: WS105_RS05910, WS105_RS05920, WS105_RS00775, WS105_RS00795, WS105_RS06855, WS105_RS06945, WS105_RS04870, WS105_RS06815, WS105_RS00495, WS105_RS00485, WS105_RS00490, WS105_RS00470, WS105_RS00475, WS105_RS01080, WS105_RS05495, WS105_RS01485, WS105_RS01490, WS105_RS01495, WS105_RS01500, WS105_RS02620, WS105_RS02625, WS105_RS00125, WS105_RS04145, WS105_RS00940, WS105_RS01240, WS105_RS00645, WS105_RS00180, WS105_RS07000, WS105_RS05825, WS105_RS05820, WS105_RS05830, WS105_RS06285

Subsystem: Transport